Path2Models BMID000000141678: Amino sugar and nucleotide sugar metabolism
Organism: Rhodopseudomonas palustris (strain DX-1)
25 reactions and 38 genes.
The model assigns no subsystems; reactions are grouped by the KEGG pathway of their KEGG reaction, so a group may be only a fragment of its pathway. Arrows are two-way because the pipeline did not curate directions.

- H2O + GDP-4-dehydro-6-deoxy-alpha-D-mannose(2-) ⇌ GDP-alpha-D-mannose in the intracellular. GDP-mannose 4,6-hydro-lyase (GDP-4-dehydro-6-deoxy-D-mannose-forming) (EC 4.2.1.47), encoded by Rpdx1_4325 or MetaCyc_GHQR_4374_MONOMER. KEGG R00888.
- H(+) + GTP + alpha-D-mannose 1-phosphate(2-) ⇌ diphosphate(3-) + GDP-alpha-D-mannose in the intracellular. GTP:alpha-D-mannose-1-phosphate guanylyltransferase (EC 2.7.7.13), encoded by Rpdx1_4327 or MetaCyc_GHQR_2088_MONOMER or MetaCyc_GHQR_4376_MONOMER. KEGG R00885.
- H(+) + GDP-alpha-D-mannose + phosphate ⇌ H(+) + GDP(2-) + alpha-D-mannose 1-phosphate(2-) in the intracellular. GDP:D-mannose-1-phosphate guanylyltransferase (EC 2.7.7.22), encoded by Rpdx1_4327. KEGG R00883.
- alpha-D-mannose 1-phosphate(2-) ⇌ D-mannopyranose 6-phosphate(2-) in the intracellular. D-mannose 6-phosphate 1,6-phosphomutase (EC 5.4.2.8), encoded by Rpdx1_2063 or Rpdx1_4328 or MetaCyc_GHQR_2089_MONOMER or MetaCyc_GHQR_4377_MONOMER. KEGG R01818.
- 2 H(+) + D-mannopyranose 6-phosphate(2-) + Protein histidine ⇌ D-mannopyranose + Protein N(pi)-phospho-L-histidine in the intracellular. Protein-N(pai)-phosphohistidine:sugar N(pai)-phosphotransferase (EC 2.7.1.69), encoded by Rpdx1_0271. KEGG R02630.
- H(+) + D-mannopyranose 6-phosphate(2-) + ADP ⇌ D-mannopyranose + ATP in the intracellular. ATP:D-mannose 6-phosphotransferase (EC 2.7.1.1, 2.7.1.7), encoded by Rpdx1_0271. KEGG R01326.
- beta-D-fructofuranose 6-phosphate(2-) ⇌ D-mannopyranose 6-phosphate(2-) in the intracellular. D-mannose-6-phosphate aldose-ketose-isomerase (EC 5.3.1.8), encoded by MetaCyc_GHQR_2088_MONOMER. KEGG R00772, R01819.
- H(+) + diphosphate(3-) + UDP-D-glucose(2-) ⇌ H(+) + UTP (3-) + alpha-D-glucose 1-phosphate(2-) in the intracellular. UTP:alpha-D-glucose-1-phosphate uridylyltransferase (EC 2.7.7.9), encoded by Rpdx1_1050 or MetaCyc_GHQR_1062_MONOMER. KEGG R00289.
- alpha-D-glucose 6-phosphate(2-) ⇌ alpha-D-glucose 1-phosphate(2-) in the intracellular. alpha-D-Glucose 1-phosphate 1,6-phosphomutase (EC 5.4.2.10, 5.4.2.2, 5.4.2.5, 5.4.2.6, 5.4.2.8), encoded by Rpdx1_2063 or Rpdx1_4037 or Rpdx1_4328 or MetaCyc_GHQR_4085_MONOMER. KEGG R00959.
- H(+) + ATP + alpha-D-glucose 1-phosphate(2-) ⇌ diphosphate(3-) + ADP-D-glucose in the intracellular. ATP:alpha-D-glucose-1-phosphate adenylyltransferase (EC 2.7.7.27), encoded by Rpdx1_0218 or MetaCyc_GHQR_222_MONOMER. KEGG R00948.
- H(+) + diphosphate(3-) + UDP-N-acetyl-alpha-D-glucosamine(2-) ⇌ H(+) + UTP (3-) + N-acetyl-alpha-D-glucosamine 1-phosphate(2-) in the intracellular. UTP:N-acetyl-alpha-D-glucosamine-1-phosphate uridylyltransferase (EC 2.7.7.23), encoded by Rpdx1_2848 or MetaCyc_GHQR_2883_MONOMER. KEGG R00416.
- H(+) + CoA + N-acetyl-alpha-D-glucosamine 1-phosphate(2-) ⇌ acetyl-CoA(4-) + alpha-D-glucosamine 1-phosphate(1-) in the intracellular. Acetyl-CoA:D-glucosamine-1-phosphate N-acetyltransferase (EC 2.3.1.157), encoded by Rpdx1_2848 or MetaCyc_GHQR_2883_MONOMER. KEGG R05332.
- alpha-D-glucosamine 1-phosphate(1-) ⇌ 2-ammonio-2-deoxy-D-glucopyranose 6-phosphate(1-) in the intracellular. D-Glucosamine 1-phosphate 1,6-phosphomutase (EC 5.4.2.10, 5.4.2.2), encoded by Rpdx1_4533 or MetaCyc_GHQR_4584_MONOMER. KEGG R02060.
- L-glutamine zwitterion + beta-D-fructofuranose 6-phosphate(2-) ⇌ 2-ammonio-2-deoxy-D-glucopyranose 6-phosphate(1-) + L-glutamate in the intracellular. L-glutamine:D-fructose-6-phosphate isomerase (deaminating) (EC 2.6.1.16), encoded by Rpdx1_2847 or Rpdx1_2995 or MetaCyc_GHQR_2882_MONOMER. KEGG R00768.
- H2O + 2-ammonio-2-deoxy-D-glucopyranose 6-phosphate(1-) ⇌ NH4(+) + beta-D-fructofuranose 6-phosphate(2-) in the intracellular. D-glucosamine-6-phosphate aminohydrolase (ketol isomerizing) (EC 3.5.99.6), encoded by Rpdx1_2995 or Rpdx1_2847. KEGG R00765.
- beta-D-fructofuranose 6-phosphate(2-) ⇌ alpha-D-glucose 6-phosphate(2-) in the intracellular. alpha-D-Glucose 6-phosphate ketol-isomerase (EC 5.3.1.9), encoded by Rpdx1_1717. KEGG R02740.
- UDP-D-glucose(2-) ⇌ UDP-alpha-D-galactose in the intracellular. UDP-glucose 4-epimerase (EC 5.1.3.2), encoded by Rpdx1_4250 or Rpdx1_4766 or MetaCyc_GHQR_4299_MONOMER or MetaCyc_GHQR_4825_MONOMER. KEGG R00291.
- UDP-alpha-D-galacturonate ⇌ UDP-alpha-D-glucuronate(3-) in the intracellular. UDP-glucuronate 4-epimerase (EC 5.1.3.6), encoded by Rpdx1_4240. KEGG R01385.
- H2O + UDP-D-glucose(2-) + 2 NAD(+) ⇌ 3 H(+) + 2 NADH(2-) + UDP-alpha-D-glucuronate(3-) in the intracellular. UDP-glucose:NAD+ 6-oxidoreductase (EC 1.1.1.22), encoded by Rpdx1_4277 or MetaCyc_GHQR_4326_MONOMER. KEGG R00286.
- H(+) + NADH(2-) + UDP-N-acetyl-3-O-(1-carboxylatovinyl)-alpha-D-glucosamine ⇌ UDP-N-acetyl-alpha-D-muramate + NAD(+) in the intracellular. UDP-N-acetylmuramate:NADP+ oxidoreductase (EC 1.1.1.158), encoded by Rpdx1_1825. KEGG R03191.
- H(+) + UDP-N-acetyl-3-O-(1-carboxylatovinyl)-alpha-D-glucosamine + NADPH ⇌ NADP(+) + UDP-N-acetyl-alpha-D-muramate in the intracellular. UDP-N-acetylmuramate:NADP+ oxidoreductase (EC 1.1.1.158), encoded by Rpdx1_1825 or MetaCyc_GHQR_1841_MONOMER. KEGG R03192.
- H2O + UDP-N-acetyl-alpha-D-glucosamine(2-) ⇌ H(+) + UDP + N-acetyl-alpha-D-mannosamine in the intracellular. UDP-N-acetyl-D-glucosamine 2-epimerase (EC 3.2.1.-, 3.2.1.183, 5.1.3.14), encoded by Rpdx1_4313. KEGG R00414.
- UDP-N-acetyl-alpha-D-glucosamine(2-) ⇌ UDP-N-acetyl-alpha-D-mannosamine in the intracellular. UDP-N-acetyl-D-glucosamine 2-epimerase (EC 5.1.3.14), encoded by Rpdx1_4313 or MetaCyc_GHQR_4362_MONOMER. KEGG R00420.
- UDP-N-acetyl-alpha-D-glucosamine(2-) + phosphoenolpyruvate ⇌ UDP-N-acetyl-3-O-(1-carboxylatovinyl)-alpha-D-glucosamine + phosphate in the intracellular. Phosphoenolpyruvate:UDP-N-acetyl-D-glucosamine 1-carboxyvinyl-transferase (EC 2.5.1.7), encoded by Rpdx1_4736 or MetaCyc_GHQR_4794_MONOMER. KEGG R00660.
- N,N'-diacetylchitobiose + H2O ⇌ 2 N-acetyl-D-glucosamine in the intracellular. chitobiose N-acetylglucosaminohydrolase (EC 3.2.1.52), encoded by Rpdx1_2652. KEGG R00022, R06141.

Genes: Rpdx1_1717, Rpdx1_2063, Rpdx1_4037, Rpdx1_4328, MetaCyc_GHQR_4085_MONOMER, Rpdx1_1050, MetaCyc_GHQR_1062_MONOMER, Rpdx1_4277, MetaCyc_GHQR_4326_MONOMER, Rpdx1_0271, MetaCyc_GHQR_2089_MONOMER, MetaCyc_GHQR_4377_MONOMER, Rpdx1_4325, MetaCyc_GHQR_4374_MONOMER, Rpdx1_4327, MetaCyc_GHQR_2088_MONOMER, MetaCyc_GHQR_4376_MONOMER, Rpdx1_4250, Rpdx1_4766, MetaCyc_GHQR_4299_MONOMER, MetaCyc_GHQR_4825_MONOMER, Rpdx1_2847, Rpdx1_2995, MetaCyc_GHQR_2882_MONOMER, Rpdx1_4240, Rpdx1_0218, MetaCyc_GHQR_222_MONOMER, Rpdx1_2848, MetaCyc_GHQR_2883_MONOMER, Rpdx1_4313, Rpdx1_4533, MetaCyc_GHQR_4584_MONOMER, MetaCyc_GHQR_4362_MONOMER, Rpdx1_4736, MetaCyc_GHQR_4794_MONOMER, Rpdx1_1825, MetaCyc_GHQR_1841_MONOMER, Rpdx1_2652